Organism: Neisseria elongata subsp. glycolytica ATCC 29315
Category: Metabolite Pathway / Metabolic
Propagated by homology from SMP0002084

Summary:
Adenosine is first incorporated into the cytosol through either a nupG or a nupC transporter. Once in the cytosol, adenosine is degraded into adenine by reacting with a water and a adenosine nucleosidase, releasing a D-ribofuranose and a adenine. The adenine then reacts with a PRPP through a adenine phosphoribosyltransferase resulting in the release of a pyrophosphate and an AMP . The AMP in turn reacts with a water molecule through a AMP nucleosidase resulting in the release of a D-ribofuranose 5-phosphate and a adenine.

Pathway: Adenine and Adenosine Salvage III (SMP0521082, PW548908)